Cardiolipin Biosynthesis CL(16:0/17:0/i-22:0/24:0) (SMP0223983)

Organism: Homo sapiens
Category: Metabolite Pathway / Metabolic

Description
Cardiolipin (CL) is an important component of the inner mitochondrial membrane where it constitutes about 20% of the total lipid composition. It is essential for the optimal function of numerous enzymes that are involved in mitochondrial energy metabolism (Wikipedia). Cardiolipin biosynthesis occurs mainly in the mitochondria, but there also exists an alternative synthesis route for CDP-diacylglycerol that takes place in the endoplasmic reticulum. This second route may supplement this pathway. All membrane-localized enzymes are coloured dark green in the image. First, dihydroxyacetone phosphate (or glycerone phosphate) from glycolysis is used by the cytosolic enzyme glycerol-3-phosphate dehydrogenase [NAD(+)] to synthesize sn-glycerol 3-phosphate. Second, the mitochondrial outer membrane enzyme glycerol-3-phosphate acyltransferase esterifies an acyl-group to the sn-1 position of sn-glycerol 3-phosphate to form 1-acyl-sn-glycerol 3-phosphate (lysophosphatidic acid or LPA). Third, the enzyme 1-acyl-sn-glycerol-3-phosphate acyltransferase converts LPA into phosphatidic acid (PA or 1,2-diacyl-sn-glycerol 3-phosphate) by esterifying an acyl-group to the sn-2 position of the glycerol backbone. PA is then transferred to the inner mitochondrial membrane to continue cardiolipin synthesis. Fourth, magnesium-dependent phosphatidate cytidylyltransferase catalyzes the conversion of PA into CDP-diacylglycerol. Fifth, CDP-diacylglycerol--glycerol-3-phosphate 3-phosphatidyltransferase synthesizes phosphatidylglycerophosphate (PGP). Sixth, phosphatidylglycerophosphatase and protein-tyrosine phosphatase dephosphorylates PGP to form phosphatidylglycerol (PG). Last, cardiolipin synthase catalyzes the synthesis of cardiolipin by transferring a phosphatidyl group from a second CDP-diacylglycerol to PG. It requires a divalent metal cation cofactor.

References
PMID 16678169, PMID 21173190, PMID 22409430, PMID 18238778, PMID 24549054, PMID 7772607, PMID 14702039, PMID 17974005